Fatty acid synthesis in Escherichia coli KTE60
Subsystem of AGORA2 Escherichia coli KTE60, a genome-scale metabolic model of Escherichia coli KTE60, version 2.01. It holds 133 reactions and 15 genes.

- 10-methyl-trans-undec-2-enoyl-ACP + H+ + NADH -> 10-methyl-undecanoyl-ACP + NAD+ in the cytosol. 10-methyl-trans-undec-2-enoyl-ACPNAD+ oxidoreductase (A-specific) (EC 1.3.1.9), encoded by A1SS_RS03810.
- 10-methyl-undecanoyl-ACP + H+ + Malonyl-[acyl-carrier protein] -> 12-methyl-3-oxo-tridecanoyl-ACP + acyl carrier protein + CO2 in the cytosol. 10-methyl-undecanoyl-ACPmalonyl-[acyl-carrier-protein] C-acyltransferase (decarboxylating) (EC 2.3.1.41), encoded by A1SS_RS04975 and A1SS_RS04995.
- 12-methyl-3-oxo-tridecanoyl-ACP + H+ + NADPH <-> 12-methyl-3-hydroxy-tridecanoyl-ACP + NADP+ in the cytosol. 12-methyl-3-oxo-tridecanoyl-ACPNADP+ oxidoreductase (EC 1.1.1.100), encoded by A1SS_RS04985 or A1SS_RS21905.
- acyl carrier protein + CO2 + H2O + Myristoyl-ACP (n-C14:0ACP) + 2 NADP+ -> Dodecanoyl-ACP (n-C12:0ACP) + 3 H+ + Malonyl-[acyl-carrier protein] + 2 NADPH in the cytosol. Fatty-acyl-ACP synthase (n-C14:0ACP), reversed, no gene assigned.
- Dodecanoyl-ACP (n-C12:0ACP) + H+ + Malonyl-[acyl-carrier protein] -> 3-Oxotetradecanoyl-[acyl-carrier protein] + acyl carrier protein + CO2 in the cytosol. 3-oxoacyl-[acyl-carrier-protein] synthase (n-C14:0) (EC 2.3.1.41), encoded by (A1SS_RS04995 and A1SS_RS04975) or A1SS_RS18460.
- 3-Oxotetradecanoyl-[acyl-carrier protein] + H+ + NADPH <-> (R)-3-Hydroxytetradecanoyl-[acyl-carrier protein] + NADP+ in the cytosol. 3-oxoacyl-[acyl-carrier-protein] reductase (n-C14:0) (EC 1.1.1.100), encoded by A1SS_RS21905 or A1SS_RS04985.
- (R)-3-Hydroxytetradecanoyl-[acyl-carrier protein] -> H2O + trans-Tetradec-2-enoyl-[acyl-carrier protein] in the cytosol. 3-hydroxyacyl-[acyl-carrier-protein] dehydratase (n-C14:0) (EC 4.2.1.59), no gene assigned.
- H+ + NADH + trans-Tetradec-2-enoyl-[acyl-carrier protein] -> Myristoyl-ACP (n-C14:0ACP) + NAD+ in the cytosol. enoyl-[acyl-carrier-protein] reductase (NADH) (n-C14:0) (EC 1.3.1.9), encoded by A1SS_RS03810.
- H+ + Malonyl-[acyl-carrier protein] + Myristoyl-ACP (n-C14:0ACP) -> 3-Oxohexadecanoyl-[acyl-carrier protein] + acyl carrier protein + CO2 in the cytosol. 3-oxoacyl-[acyl-carrier-protein] synthase (n-C16:0) (EC 2.3.1.41), encoded by (A1SS_RS04995 and A1SS_RS04975) or A1SS_RS18460.
- 3-Oxohexadecanoyl-[acyl-carrier protein] + H+ + NADPH <-> R-3-hydroxypalmitoyl-[acyl-carrier protein] + NADP+ in the cytosol. 3-oxoacyl-[acyl-carrier-protein] reductase (n-C16:0) (EC 1.1.1.100), encoded by A1SS_RS04985 or A1SS_RS21905.
- R-3-hydroxypalmitoyl-[acyl-carrier protein] -> H2O + trans-Hexadec-2-enoyl-[acyl-carrier protein] in the cytosol. 3-hydroxyacyl-[acyl-carrier-protein] dehydratase (n-C16:0) (EC 4.2.1.59), no gene assigned.
- H+ + NADH + trans-Hexadec-2-enoyl-[acyl-carrier protein] -> NAD+ + Palmitoyl-ACP (n-C16:0ACP) in the cytosol. enoyl-[acyl-carrier-protein] reductase (NADH) (n-C16:0) (EC 1.3.1.9), encoded by A1SS_RS03810.
- H+ + Malonyl-[acyl-carrier protein] + Palmitoyl-ACP (n-C16:0ACP) -> 3-Oxooctadecanoyl-[acyl-carrier protein] + acyl carrier protein + CO2 in the cytosol. 3-oxoacyl-[acyl-carrier-protein] synthase (n-C18:0) (EC 2.3.1.41), encoded by A1SS_RS04995 and A1SS_RS04975.
- 3-Oxooctadecanoyl-[acyl-carrier protein] + H+ + NADPH <-> (R)-3-Hydroxyoctadecanoyl-[acyl-carrier protein] + NADP+ in the cytosol. 3-oxoacyl-[acyl-carrier-protein] reductase (n-C18:0) (EC 1.1.1.100), encoded by A1SS_RS21905 or A1SS_RS04985.
- (R)-3-Hydroxyoctadecanoyl-[acyl-carrier protein] -> H2O + trans-octadec-2-enoyl-[acyl-carrier protein] in the cytosol. 3-hydroxyacyl-[acyl-carrier-protein] dehydratase (n-C18:0) (EC 4.2.1.59), no gene assigned.
- H+ + NADH + trans-octadec-2-enoyl-[acyl-carrier protein] -> NAD+ + Octadecanoyl-ACP (n-C18:0ACP) in the cytosol. enoyl-[acyl-carrier-protein] reductase (NADH) (n-C18:0) (EC 1.3.1.9), encoded by A1SS_RS03810.
- H+ + Malonyl-[acyl-carrier protein] + Octanoyl-ACP (n-C8:0ACP) -> 3-Oxodecanoyl-[acyl-carrier protein] + acyl carrier protein + CO2 in the cytosol. 3-oxoacyl-[acyl-carrier-protein] synthase (n-C10:0) (EC 2.3.1.41), encoded by (A1SS_RS04975 and A1SS_RS04995) or A1SS_RS18460.
- 3-Oxodecanoyl-[acyl-carrier protein] + H+ + NADPH <-> (R)-3-Hydroxydecanoyl-[acyl-carrier protein] + NADP+ in the cytosol. 3-oxoacyl-[acyl-carrier-protein] reductase (n-C10:0) (EC 1.1.1.100), encoded by A1SS_RS21905 or A1SS_RS04985.
- (R)-3-Hydroxydecanoyl-[acyl-carrier protein] -> H2O + trans-Dec-2-enoyl-[acyl-carrier protein] in the cytosol. 3-hydroxyacyl-[acyl-carrier-protein] dehydratase (n-C10:0) (EC 4.2.1.59), no gene assigned.
- H+ + NADH + trans-Dec-2-enoyl-[acyl-carrier protein] -> Decanoyl-ACP (n-C10:0ACP) + NAD+ in the cytosol. enoyl-[acyl-carrier-protein] reductase (NADH) (n-C10:0) (EC 1.3.1.9), encoded by A1SS_RS03810.
- Decanoyl-ACP (n-C10:0ACP) + H+ + Malonyl-[acyl-carrier protein] -> 3-Oxododecanoyl-[acyl-carrier protein] + acyl carrier protein + CO2 in the cytosol. 3-oxoacyl-[acyl-carrier-protein] synthase (n-C12:0) (EC 2.3.1.41), encoded by (A1SS_RS04995 and A1SS_RS04975) or A1SS_RS18460.
- 3-Oxododecanoyl-[acyl-carrier protein] + H+ + NADPH <-> (R)-3-Hydroxydodecanoyl-[acyl-carrier protein] + NADP+ in the cytosol. 3-oxoacyl-[acyl-carrier-protein] reductase (n-C12:0) (EC 1.1.1.100), encoded by A1SS_RS04985 or A1SS_RS21905.
- (R)-3-Hydroxydodecanoyl-[acyl-carrier protein] -> H2O + trans-Dodec-2-enoyl-[acyl-carrier protein] in the cytosol. 3-hydroxyacyl-[acyl-carrier-protein] dehydratase (n-C12:0) (EC 4.2.1.59), no gene assigned.
- H+ + NADH + trans-Dodec-2-enoyl-[acyl-carrier protein] -> Dodecanoyl-ACP (n-C12:0ACP) + NAD+ in the cytosol. enoyl-[acyl-carrier-protein] reductase (NADH) (n-C12:0) (EC 1.3.1.9), encoded by A1SS_RS03810.
- 10-methyl-dodecanoyl-ACP + H+ + Malonyl-[acyl-carrier protein] -> 12-methyl-3-oxo-tetra-decanoyl-ACP + acyl carrier protein + CO2 in the cytosol. 10-methyl-dodecanoyl-ACPmalonyl-[acyl-carrier-protein] C-acyltransferase (decarboxylating) (EC 2.3.1.41), encoded by A1SS_RS04995 and A1SS_RS04975.
- 12-methyl-3-oxo-tetra-decanoyl-ACP + H+ + NADPH <-> 12-methyl-3-hydroxy-tetra-decanoyl-ACP + NADP+ in the cytosol. 12-methyl-3-oxo-tetra-decanoyl-ACPNADP+ oxidoreductase (EC 1.1.1.100), encoded by A1SS_RS21905 or A1SS_RS04985.
- 12-methyl-3-hydroxy-tetra-decanoyl-ACP -> 12-methyl-trans-tetra-dec-2-enoyl-ACP + H2O in the cytosol. 12-methyl-3-hydroxy-tetra-decanoyl-ACP hydro-lyase (EC 4.2.1.59), no gene assigned.
- 12-methyl-trans-tetra-dec-2-enoyl-ACP + H+ + NADH -> 12-methyl-tetra-decanoyl-ACP + NAD+ in the cytosol. 12-methyl-trans-tetra-dec-2-enoyl-ACPNAD+ oxidoreductase (A-specific) (EC 1.3.1.9), encoded by A1SS_RS03810.
- 12-methyl-tetra-decanoyl-ACP + H+ + Malonyl-[acyl-carrier protein] -> 14-methyl-3-oxo-hexa-decanoyl-ACP + acyl carrier protein + CO2 in the cytosol. 12-methyl-tetra-decanoyl-ACPmalonyl-[acyl-carrier-protein] C-acyltransferase (decarboxylating) (EC 2.3.1.41), encoded by A1SS_RS04975 and A1SS_RS04995.
- 14-methyl-3-oxo-hexa-decanoyl-ACP + H+ + NADPH <-> 14-methyl-3-hydroxy-hexa-decanoyl-ACP + NADP+ in the cytosol. 14-methyl-3-oxo-hexa-decanoyl-ACPNADP+ oxidoreductase (EC 1.1.1.100), encoded by A1SS_RS21905 or A1SS_RS04985.
- 14-methyl-3-hydroxy-hexa-decanoyl-ACP -> 14-methyl-trans-hexa-dec-2-enoyl-ACP + H2O in the cytosol. 14-methyl-3-hydroxy-hexa-decanoyl-ACP hydro-lyase (EC 4.2.1.59), no gene assigned.
- 14-methyl-trans-hexa-dec-2-enoyl-ACP + H+ + NADH -> 14-methyl-hexa-decanoyl-ACP + NAD+ in the cytosol. 14-methyl-trans-hexa-dec-2-enoyl-ACPNAD+ oxidoreductase (A-specific) (EC 1.3.1.9), encoded by A1SS_RS03810.
- 11-methyl-dodecanoyl-ACP + H+ + Malonyl-[acyl-carrier protein] -> 13-methyl-3-oxo-tetra-decanoyl-ACP + acyl carrier protein + CO2 in the cytosol. 11-methyl-dodecanoyl-ACPmalonyl-[acyl-carrier-protein] C-acyltransferase (decarboxylating) (EC 2.3.1.41), encoded by A1SS_RS04975 and A1SS_RS04995.
- 13-methyl-3-oxo-tetra-decanoyl-ACP + H+ + NADPH <-> 13-methyl-3-hydroxy-tetra-decanoyl-ACP + NADP+ in the cytosol. 13-methyl-3-oxo-tetra-decanoyl-ACPNADP+ oxidoreductase (EC 1.1.1.100), encoded by A1SS_RS21905 or A1SS_RS04985.
- 13-methyl-3-hydroxy-tetra-decanoyl-ACP -> 13-methyl-trans-tetra-dec-2-enoyl-ACP + H2O in the cytosol. 13-methyl-3-hydroxy-tetra-decanoyl-ACP hydro-lyase (EC 4.2.1.59), no gene assigned.
- 13-methyl-trans-tetra-dec-2-enoyl-ACP + H+ + NADH -> 13-methyl-tetra-decanoyl-ACP + NAD+ in the cytosol. 13-methyl-trans-tetra-dec-2-enoyl-ACPNAD+ oxidoreductase (A-specific) (EC 1.3.1.9), encoded by A1SS_RS03810.
- 13-methyl-tetra-decanoyl-ACP + H+ + Malonyl-[acyl-carrier protein] -> 15-methyl-3-oxo-hexa-decanoyl-ACP + acyl carrier protein + CO2 in the cytosol. 13-methyl-tetra-decanoyl-ACPmalonyl-[acyl-carrier-protein] C-acyltransferase (decarboxylating) (EC 2.3.1.41), encoded by A1SS_RS04995 and A1SS_RS04975.
- 15-methyl-3-oxo-hexa-decanoyl-ACP + H+ + NADPH <-> 15-methyl-3-hydroxy-hexa-decanoyl-ACP + NADP+ in the cytosol. 15-methyl-3-oxo-hexa-decanoyl-ACPNADP+ oxidoreductase (EC 1.1.1.100), encoded by A1SS_RS04985 or A1SS_RS21905.
- 15-methyl-3-hydroxy-hexa-decanoyl-ACP -> 15-methyl-trans-hexa-dec-2-enoyl-ACP + H2O in the cytosol. 15-methyl-3-hydroxy-hexa-decanoyl-ACP hydro-lyase (EC 4.2.1.59), no gene assigned.
- 15-methyl-trans-hexa-dec-2-enoyl-ACP + H+ + NADH -> 15-methyl-hexa-decanoyl-ACP + NAD+ in the cytosol. 15-methyl-trans-hexa-dec-2-enoyl-ACPNAD+ oxidoreductase (A-specific) (EC 1.3.1.9), encoded by A1SS_RS03810.
- 12-methyl-tridecanoyl-ACP + H+ + Malonyl-[acyl-carrier protein] -> 14-methyl-3-oxo-pentadecanoyl-ACP + acyl carrier protein + CO2 in the cytosol. 12-methyl-tridecanoyl-ACPmalonyl-[acyl-carrier-protein] C-acyltransferase (decarboxylating) (EC 2.3.1.41), encoded by A1SS_RS04975 and A1SS_RS04995.
- 14-methyl-3-oxo-pentadecanoyl-ACP + H+ + NADPH <-> 14-methyl-3-hydroxy-pentadecanoyl-ACP + NADP+ in the cytosol. 14-methyl-3-oxo-pentadecanoyl-ACPNADP+ oxidoreductase (EC 1.1.1.100), encoded by A1SS_RS04985 or A1SS_RS21905.
- 2-methylpropionyl-ACP,isobutyryl-ACP + H+ + Malonyl-[acyl-carrier protein] -> 4-methyl-3-oxo-pentanoyl-ACP + acyl carrier protein + CO2 in the cytosol. 2-methylpropionyl-ACPmalonyl-[acyl-carrier-protein] C-acyltransferase (decarboxylating) (EC 2.3.1.41), encoded by A1SS_RS04995 and A1SS_RS04975.
- 4-methyl-3-oxo-pentanoyl-ACP + H+ + NADPH <-> 4-methyl-3-hydroxy-pentanoyl-ACP + NADP+ in the cytosol. 4-methyl-3-oxo-pentanoyl-ACPNADP+ oxidoreductase (EC 1.1.1.100), encoded by A1SS_RS04985 or A1SS_RS21905.
- 3-methylbutanoyl-ACP,isovaleryl-ACP + H+ + Malonyl-[acyl-carrier protein] -> 5-methyl-3-oxo-hexanoyl-ACP + acyl carrier protein + CO2 in the cytosol. 3-methylbutanoyl-ACPmalonyl-[acyl-carrier-protein] C-acyltransferase (decarboxylating) (EC 2.3.1.41), encoded by A1SS_RS04975 and A1SS_RS04995.
- 5-methyl-3-oxo-hexanoyl-ACP + H+ + NADPH <-> 5-methyl-3-hydroxy-hexanoyl-ACP + NADP+ in the cytosol. 5-methyl-3-oxo-hexanoyl-ACPNADP+ oxidoreductase (EC 1.1.1.100), encoded by A1SS_RS04985 or A1SS_RS21905.
- 5-methyl-3-hydroxy-hexanoyl-ACP -> 5-methyl-trans-hex-2-enoyl-ACP + H2O in the cytosol. 5-methyl-3-hydroxy-hexanoyl-ACP hydro-lyase (EC 4.2.1.59), no gene assigned.
- 5-methyl-trans-hex-2-enoyl-ACP + H+ + NADH -> 5-methyl-hexanoyl-ACP + NAD+ in the cytosol. 5-methyl-trans-hex-2-enoyl-ACPNAD+ oxidoreductase (A-specific) (EC 1.3.1.9), encoded by A1SS_RS03810.
- 5-methyl-hexanoyl-ACP + H+ + Malonyl-[acyl-carrier protein] -> 7-methyl-3-oxo-octanoyl-ACP + acyl carrier protein + CO2 in the cytosol. 5-methyl-hexanoyl-ACPmalonyl-[acyl-carrier-protein] C-acyltransferase (decarboxylating) (EC 2.3.1.41), encoded by A1SS_RS04975 and A1SS_RS04995.
- 7-methyl-3-oxo-octanoyl-ACP + H+ + NADPH <-> 7-methyl-3-hydroxy-octanoyl-ACP + NADP+ in the cytosol. 7-methyl-3-oxo-octanoyl-ACPNADP+ oxidoreductase (EC 1.1.1.100), encoded by A1SS_RS04985 or A1SS_RS21905.
- 7-methyl-3-hydroxy-octanoyl-ACP -> 7-methyl-trans-oct-2-enoyl-ACP + H2O in the cytosol. 7-methyl-3-hydroxy-octanoyl-ACP hydro-lyase (EC 4.2.1.59), no gene assigned.
- 7-methyl-trans-oct-2-enoyl-ACP + H+ + NADH -> 7-methyl-octanoyl-ACP + NAD+ in the cytosol. 7-methyl-trans-oct-2-enoyl-ACPNAD+ oxidoreductase (A-specific) (EC 1.3.1.9), encoded by A1SS_RS03810.
- 7-methyl-octanoyl-ACP + H+ + Malonyl-[acyl-carrier protein] -> 9-methyl-3-oxo-decanoyl-ACP + acyl carrier protein + CO2 in the cytosol. 7-methyl-octanoyl-ACPmalonyl-[acyl-carrier-protein] C-acyltransferase (decarboxylating) (EC 2.3.1.41), encoded by A1SS_RS04975 and A1SS_RS04995.
- 9-methyl-3-oxo-decanoyl-ACP + H+ + NADPH <-> 9-methyl-3-hydroxy-decanoyl-ACP + NADP+ in the cytosol. 9-methyl-3-oxo-decanoyl-ACPNADP+ oxidoreductase (EC 1.1.1.100), encoded by A1SS_RS21905 or A1SS_RS04985.
- 9-methyl-3-hydroxy-decanoyl-ACP -> 9-methyl-trans-dec-2-enoyl-ACP + H2O in the cytosol. 9-methyl-3-hydroxy-decanoyl-ACP hydro-lyase (EC 4.2.1.59), no gene assigned.
- 9-methyl-trans-dec-2-enoyl-ACP + H+ + NADH -> 9-methyl-decanoyl-ACP + NAD+ in the cytosol. 9-methyl-trans-dec-2-enoyl-ACPNAD+ oxidoreductase (A-specific) (EC 1.3.1.9), encoded by A1SS_RS03810.
- 9-methyl-decanoyl-ACP + H+ + Malonyl-[acyl-carrier protein] -> 11-methyl-3-oxo-dodecanoyl-ACP + acyl carrier protein + CO2 in the cytosol. 9-methyl-decanoyl-ACPmalonyl-[acyl-carrier-protein] C-acyltransferase (decarboxylating) (EC 2.3.1.41), encoded by A1SS_RS04995 and A1SS_RS04975.
- 11-methyl-3-oxo-dodecanoyl-ACP + H+ + NADPH <-> 11-methyl-3-hydroxy-dodecanoyl-ACP + NADP+ in the cytosol. 11-methyl-3-oxo-dodecanoyl-ACPNADP+ oxidoreductase (EC 1.1.1.100), encoded by A1SS_RS21905 or A1SS_RS04985.
- 11-methyl-3-hydroxy-dodecanoyl-ACP -> 11-methyl-trans-dodec-2-enoyl-ACP + H2O in the cytosol. 11-methyl-3-hydroxy-dodecanoyl-ACP hydro-lyase (EC 4.2.1.59), no gene assigned.
- 11-methyl-trans-dodec-2-enoyl-ACP + H+ + NADH -> 11-methyl-dodecanoyl-ACP + NAD+ in the cytosol. 11-methyl-trans-dodec-2-enoyl-ACPNAD+ oxidoreductase (A-specific) (EC 1.3.1.9), encoded by A1SS_RS03810.
- 2-methylbutanoyl-ACP,2-methylbutyryl-ACP + H+ + Malonyl-[acyl-carrier protein] -> 4-methyl-3-oxo-hexanoyl-ACP + acyl carrier protein + CO2 in the cytosol. 4-methyl-3-oxo-hexanoyl-ACPmalonyl-[acyl-carrier-protein] C-acyltransferase (decarboxylating) (EC 2.3.1.41), encoded by A1SS_RS04975 and A1SS_RS04995.
- 4-methyl-3-oxo-hexanoyl-ACP + H+ + NADPH <-> 4-methyl-3-hydroxy-hexanoyl-ACP + NADP+ in the cytosol. 4-methyl-3-oxo-hexanoyl-ACPNADP+ oxidoreductase (EC 1.1.1.100), encoded by A1SS_RS04985 or A1SS_RS21905.
- 4-methyl-3-hydroxy-hexanoyl-ACP -> 4-methyl-trans-hex-2-enoyl-ACP + H2O in the cytosol. 4-methyl-3-hydroxy-hexanoyl-ACP hydro-lyase (EC 4.2.1.59), no gene assigned.
- 4-methyl-trans-hex-2-enoyl-ACP + H+ + NADH -> 4-methyl-hexanoyl-ACP + NAD+ in the cytosol. 4-methyl-trans-hex-2-enoyl-ACPNAD+ oxidoreductase (A-specific) (EC 1.3.1.9), encoded by A1SS_RS03810.
- 4-methyl-hexanoyl-ACP + H+ + Malonyl-[acyl-carrier protein] -> 6-methyl-3-oxo-octanoyl-ACP + acyl carrier protein + CO2 in the cytosol. 4-methyl-hexanoyl-ACPmalonyl-[acyl-carrier-protein] C-acyltransferase (decarboxylating) (EC 2.3.1.41), encoded by A1SS_RS04995 and A1SS_RS04975.
- 6-methyl-3-oxo-octanoyl-ACP + H+ + NADPH <-> 6-methyl-3-hydroxy-octanoyl-ACP + NADP+ in the cytosol. 6-methyl-3-oxo-octanoyl-ACPNADP+ oxidoreductase (EC 1.1.1.100), encoded by A1SS_RS21905 or A1SS_RS04985.
- 6-methyl-3-hydroxy-octanoyl-ACP -> 6-methyl-trans-oct-2-enoyl-ACP + H2O in the cytosol. 6-methyl-3-hydroxy-octanoyl-ACP hydro-lyase (EC 4.2.1.59), no gene assigned.
- 6-methyl-trans-oct-2-enoyl-ACP + H+ + NADH -> 6-methyl-octanoyl-ACP + NAD+ in the cytosol. 6-methyl-trans-oct-2-enoyl-ACPNAD+ oxidoreductase (A-specific) (EC 1.3.1.9), encoded by A1SS_RS03810.
- 6-methyl-octanoyl-ACP + H+ + Malonyl-[acyl-carrier protein] -> 8-methyl-3-oxo-decanoyl-ACP + acyl carrier protein + CO2 in the cytosol. 6-methyl-octanoyl-ACPmalonyl-[acyl-carrier-protein] C-acyltransferase (decarboxylating) (EC 2.3.1.41), encoded by A1SS_RS04975 and A1SS_RS04995.
- 8-methyl-3-oxo-decanoyl-ACP + H+ + NADPH <-> 8-methyl-3-hydroxy-decanoyl-ACP + NADP+ in the cytosol. 8-methyl-3-oxo-decanoyl-ACPNADP+ oxidoreductase (EC 1.1.1.100), encoded by A1SS_RS04985 or A1SS_RS21905.
- 8-methyl-3-hydroxy-decanoyl-ACP -> 8-methyl-trans-dec-2-enoyl-ACP + H2O in the cytosol. 8-methyl-3-hydroxy-decanoyl-ACP hydro-lyase (EC 4.2.1.59), no gene assigned.
- 8-methyl-trans-dec-2-enoyl-ACP + H+ + NADH -> 8-methyl-decanoyl-ACP + NAD+ in the cytosol. 8-methyl-trans-dec-2-enoyl-ACPNAD+ oxidoreductase (A-specific) (EC 1.3.1.9), encoded by A1SS_RS03810.
- 8-methyl-decanoyl-ACP + H+ + Malonyl-[acyl-carrier protein] -> 10-methyl-3-oxo-dodecanoyl-ACP + acyl carrier protein + CO2 in the cytosol. 8-methyl-decanoyl-ACPmalonyl-[acyl-carrier-protein] C-acyltransferase (decarboxylating) (EC 2.3.1.41), encoded by A1SS_RS04995 and A1SS_RS04975.
- 10-methyl-3-oxo-dodecanoyl-ACP + H+ + NADPH <-> 10-methyl-3-hydroxy-dodecanoyl-ACP + NADP+ in the cytosol. 10-methyl-3-oxo-dodecanoyl-ACPNADP+ oxidoreductase (EC 1.1.1.100), encoded by A1SS_RS04985 or A1SS_RS21905.
- 10-methyl-3-hydroxy-dodecanoyl-ACP -> 10-methyl-trans-dodec-2-enoyl-ACP + H2O in the cytosol. 10-methyl-3-hydroxy-dodecanoyl-ACP hydro-lyase (EC 4.2.1.59), no gene assigned.
- 10-methyl-trans-dodec-2-enoyl-ACP + H+ + NADH -> 10-methyl-dodecanoyl-ACP + NAD+ in the cytosol. 10-methyl-trans-dodec-2-enoyl-ACPNAD+ oxidoreductase (A-specific) (EC 1.3.1.9), encoded by A1SS_RS03810.
- 4-methyl-pentanoyl-ACP + H+ + Malonyl-[acyl-carrier protein] -> 6-methyl-3-oxo-heptanoyl-ACP + acyl carrier protein + CO2 in the cytosol. 4-methyl-pentanoyl-ACPmalonyl-[acyl-carrier-protein] C-acyltransferase (decarboxylating) (EC 2.3.1.41), encoded by A1SS_RS04995 and A1SS_RS04975.
- 6-methyl-3-oxo-heptanoyl-ACP + H+ + NADPH <-> 6-methyl-3-hydroxy-heptanoyl-ACP + NADP+ in the cytosol. 6-methyl-3-oxo-heptanoyl-ACPNADP+ oxidoreductase (EC 1.1.1.100), encoded by A1SS_RS04985 or A1SS_RS21905.
- Butyryl-ACP (n-C4:0ACP) + H+ + Malonyl-[acyl-carrier protein] -> 3-Oxohexanoyl-[acyl-carrier protein] + acyl carrier protein + CO2 in the cytosol. 3-oxoacyl-[acyl-carrier-protein] synthase (n-C6:0) (EC 2.3.1.41), encoded by (A1SS_RS04995 and A1SS_RS04975) or A1SS_RS18460.
- 3-Oxohexanoyl-[acyl-carrier protein] + H+ + NADPH <-> (R)-3-Hydroxyhexanoyl-[acyl-carrier protein] + NADP+ in the cytosol. 3-oxoacyl-[acyl-carrier-protein] reductase (n-C6:0) (EC 1.1.1.100), encoded by A1SS_RS21905 or A1SS_RS04985.
- (R)-3-Hydroxyhexanoyl-[acyl-carrier protein] -> H2O + trans-Hex-2-enoyl-[acyl-carrier protein] in the cytosol. 3-hydroxyacyl-[acyl-carrier-protein] dehydratase (n-C6:0) (EC 4.2.1.59), no gene assigned.
- H+ + NADH + trans-Hex-2-enoyl-[acyl-carrier protein] -> Hexanoyl-ACP (n-C6:0ACP) + NAD+ in the cytosol. enoyl-[acyl-carrier-protein] reductase (NADH) (n-C6:0) (EC 1.3.1.9), encoded by A1SS_RS03810.
- H+ + Hexanoyl-ACP (n-C6:0ACP) + Malonyl-[acyl-carrier protein] -> 3-Oxooctanoyl-[acyl-carrier protein] + acyl carrier protein + CO2 in the cytosol. 3-oxoacyl-[acyl-carrier-protein] synthase (n-C8:0) (EC 2.3.1.41), encoded by (A1SS_RS04975 and A1SS_RS04995) or A1SS_RS18460.
- 3-Oxooctanoyl-[acyl-carrier protein] + H+ + NADPH <-> (R)-3-Hydroxyoctanoyl-[acyl-carrier protein] + NADP+ in the cytosol. 3-oxoacyl-[acyl-carrier-protein] reductase (n-C8:0) (EC 1.1.1.100), encoded by A1SS_RS04985 or A1SS_RS21905.
- (R)-3-Hydroxyoctanoyl-[acyl-carrier protein] -> H2O + trans-Oct-2-enoyl-[acyl-carrier protein] in the cytosol. 3-hydroxyacyl-[acyl-carrier-protein] dehydratase (n-C8:0) (EC 4.2.1.59), no gene assigned.
- H+ + NADH + trans-Oct-2-enoyl-[acyl-carrier protein] -> NAD+ + Octanoyl-ACP (n-C8:0ACP) in the cytosol. enoyl-[acyl-carrier-protein] reductase (NADH) (n-C8:0) (EC 1.3.1.9), encoded by A1SS_RS03810.
- 6-methyl-heptanoyl-ACP + H+ + Malonyl-[acyl-carrier protein] -> 8-methyl-3-oxo-nonanoyl-ACP + acyl carrier protein + CO2 in the cytosol. 6-methyl-heptanoyl-ACPmalonyl-[acyl-carrier-protein] C-acyltransferase (decarboxylating) (EC 2.3.1.41), encoded by A1SS_RS04975 and A1SS_RS04995.
- 8-methyl-3-oxo-nonanoyl-ACP + H+ + NADPH <-> 8-methyl-3-hydroxy-nonanoyl-ACP + NADP+ in the cytosol. 8-methyl-3-oxo-nonanoyl-ACPNADP+ oxidoreductase (EC 1.1.1.100), encoded by A1SS_RS04985 or A1SS_RS21905.
- 8-methyl-nonanoyl-ACP + H+ + Malonyl-[acyl-carrier protein] -> 10-methyl-3-oxo-undecanoyl-ACP + acyl carrier protein + CO2 in the cytosol. 8-methyl-nonanoyl-ACPmalonyl-[acyl-carrier-protein] C-acyltransferase (decarboxylating) (EC 2.3.1.41), encoded by A1SS_RS04995 and A1SS_RS04975.
- 10-methyl-3-oxo-undecanoyl-ACP + H+ + NADPH <-> 10-methyl-3-hydroxy-undecanoyl-ACP + NADP+ in the cytosol. 10-methyl-3-oxo-undecanoyl-ACPNADP+ oxidoreductase (EC 1.1.1.100), encoded by A1SS_RS04985 or A1SS_RS21905.
- Acetyl-ACP + H+ + Malonyl-[acyl-carrier protein] -> acyl carrier protein + Acetoacetyl-ACP + CO2 in the cytosol. beta-ketoacyl-ACP synthase (EC 2.3.1.41), encoded by (A1SS_RS04995 and A1SS_RS04975) or A1SS_RS18460.
- Acetoacetyl-ACP + H+ + NADPH <-> (3R)-3-Hydroxyacyl-[acyl-carrier protein] + NADP+ in the cytosol. 3-oxoacyl-[acyl-carrier-protein] reductase (n-C4:0) (EC 1.1.1.100), encoded by A1SS_RS04985 or A1SS_RS21905.
- (3R)-3-Hydroxyacyl-[acyl-carrier protein] -> But-2-enoyl-[acyl-carrier protein] + H2O in the cytosol. 3-hydroxyacyl-[acyl-carrier-protein] dehydratase (n-C4:0) (EC 4.2.1.59), no gene assigned.
- But-2-enoyl-[acyl-carrier protein] + H+ + NADH -> Butyryl-ACP (n-C4:0ACP) + NAD+ in the cytosol. enoyl-[acyl-carrier-protein] reductase (NADH) (n-C4:0) (EC 1.3.1.9), encoded by A1SS_RS03810.
- 12-methyl-trans-tridec-2-enoyl-ACP + H+ + NADH -> 12-methyl-tridecanoyl-ACP + NAD+ in the cytosol. 12-methyl-trans-tridec-2-enoyl-ACPNAD+ oxidoreductase (A-specific) (EC 1.3.1.9), encoded by A1SS_RS03810.
- 14-methyl-trans-pentadec-2-enoyl-ACP + H+ + NADH -> 14-methyl-pentadecanoyl-ACP + NAD+ in the cytosol. 14-methyl-trans-pentadec-2-enoyl-ACPNAD+ oxidoreductase (A-specific) (EC 1.3.1.9), encoded by A1SS_RS03810.
- 4-methyl-trans-pent-2-enoyl-ACP + H+ + NADH -> 4-methyl-pentanoyl-ACP + NAD+ in the cytosol. 4-methyl-trans-pent-2-enoyl-ACPNAD+ oxidoreductase (A-specific) (EC 1.3.1.9), encoded by A1SS_RS03810.
- 6-methyl-trans-hept-2-enoyl-ACP + H+ + NADH -> 6-methyl-heptanoyl-ACP + NAD+ in the cytosol. 6-methyl-trans-hept-2-enoyl-ACPNAD+ oxidoreductase (A-specific) (EC 1.3.1.9), encoded by A1SS_RS03810.
- 8-methyl-trans-non-2-enoyl-ACP + H+ + NADH -> 8-methyl-nonanoyl-ACP + NAD+ in the cytosol. 8-methyl-trans-non-2-enoyl-ACPNAD+ oxidoreductase (A-specific) (EC 1.3.1.9), encoded by A1SS_RS03810.
- 2-Methylprop-2-enoyl-CoA + H2O -> (S)-3-Hydroxyisobutyryl-CoA in the cytosol. 3-hydroxyacyl-CoA dehydratase (3-hydroxyisobutyryl-CoA) (EC 4.2.1.17), encoded by A1SS_RS18375 or WP_001059069.1 or A1SS_RS10960.
- (R)-3-hydroxybutanoyl-CoA(4-) <-> crotonoyl-CoA(4-) + H2O in the cytosol. 3-hydroxyacyl-CoA ((R)-3-hydroxybutanoyl-CoA) (EC 4.2.1.55), encoded by A1SS_RS21915 or A1SS_RS22790.
- (S)-3-hydroxybutanoyl-CoA(4-) <-> crotonoyl-CoA(4-) + H2O in the cytosol. 3-hydroxyacyl-CoA dehydratase (3-hydroxybutanoyl-CoA) (EC 4.2.1.17), encoded by A1SS_RS18375 or WP_001059069.1 or A1SS_RS10960.
- 2-methylcrotonoyl-CoA(4-) + H2O <-> (2S,3S)-3-hydroxy-2-methylbutanoyl-CoA(4-) in the cytosol. 2-Methylprop-2-enoyl-CoA (2-Methylbut-2-enoyl-CoA) (EC 4.2.1.17), encoded by WP_001059069.1 or A1SS_RS10960 or A1SS_RS18375.
- (2S,3S)-3-hydroxy-2-methylbutanoyl-CoA(4-) + NAD+ <-> 2-methylacetoacetyl-CoA(4-) + H+ + NADH in the cytosol. 3-hydroxyacyl-CoA dehydrogenase (2-Methylacetoacetyl-CoA) (EC 1.1.1.35), encoded by (unknown gene and (A1SS_RS18375 or A1SS_RS10960)) or (A1SS_RS18375 or A1SS_RS10960).
- ATP + CoA + tetradecanoate (n-C14:0) -> AMP + Diphosphate + Tetradecanoyl-CoA (n-C14:0CoA) in the cytosol. Fatty-Acid- Coenzyme A Ligase (Tetradecanoate) (EC 6.2.1.3), encoded by WP_001443143.1 or A1SS_RS01185.
- ATP + CoA + Hexadecanoate (n-C16:0) -> AMP + Palmitoyl-CoA (n-C16:0CoA) + Diphosphate in the cytosol. C160 Fatty Acid Activation (EC 6.2.1.3), encoded by A1SS_RS01185 or WP_001443143.1.
- ATP + CoA + Hexadecenoate (n-C16:1) <-> AMP + Hexadecenoyl-CoA (n-C16:1CoA) + Diphosphate in the cytosol. Fatty-Acid- Coenzyme A Ligase (Hexadecenoate), encoded by WP_001443143.1 or A1SS_RS01185.
- ATP + CoA + octadecanoate (n-C18:0) -> AMP + Diphosphate + Stearoyl-CoA (n-C18:0CoA) in the cytosol. C180 Fatty Acid Activation (EC 6.2.1.3), encoded by A1SS_RS01185 or WP_001443143.1.
- ATP + CoA + octadecenoate (n-C18:1) -> AMP + Octadecenoyl-CoA (n-C18:1CoA) + Diphosphate in the cytosol. C181 Fatty Acid Activation (EC 6.2.1.3), encoded by WP_001443143.1 or A1SS_RS01185.
- ATP + CoA + Fatty acid (Anteiso-C15:0) <-> fa4coa,Anteiso-C15:0 CoA Anteisopentadecanoyl-CoA + AMP + Diphosphate in the cytosol. fatty-acid--CoA ligase (ANTEISO15) (EC 6.2.1.3), encoded by A1SS_RS01185 or WP_001443143.1.
- ATP + CoA + Fatty acid (Anteiso-C17:0) <-> fa12coa,Anteiso-C17:0 CoA Anteisoheptadecanoyl-CoA + AMP + Diphosphate in the cytosol. fatty-acid--CoA ligase (ANTEISO17) (EC 6.2.1.3), encoded by WP_001443143.1 or A1SS_RS01185.
- ATP + CoA + Fatty acid (Iso-C14:0) <-> AMP + fa1coa,Iso-C14:0 CoA Isotetradecanoyl-CoA + Diphosphate in the cytosol. fatty-acid--CoA ligase (ISO14) (EC 6.2.1.3), encoded by A1SS_RS01185 or WP_001443143.1.
- ATP + CoA + Fatty acid (Iso-C15:0) <-> AMP + fa3coa,Iso-C15:0 CoA Isopentadecanoyl-CoA + Diphosphate in the cytosol. fatty-acid--CoA ligase (ISO15) (EC 6.2.1.3), encoded by WP_001443143.1 or A1SS_RS01185.
- ATP + CoA + Fatty acid (iso-C16:0) <-> AMP + fa6coa,Iso-C16:0 CoA Isohexadecanoyl-CoA + Diphosphate in the cytosol. fatty-acid--CoA ligase (ISO16) (EC 6.2.1.3), encoded by WP_001443143.1 or A1SS_RS01185.
- ATP + CoA + Fatty acid (Iso-C17:0) <-> AMP + fa11coa, Iso-C17:0 CoA Isoheptadecanoyl-CoA + Diphosphate in the cytosol. fatty-acid--CoA ligase (ISO17) (EC 6.2.1.3), encoded by A1SS_RS01185 or WP_001443143.1.
- Acetoacetyl-CoA + H+ + NADH <-> (S)-3-hydroxybutanoyl-CoA(4-) + NAD+ in the cytosol. 3-hydroxyacyl-CoA dehydrogenase (acetoacetyl-CoA) (EC 1.1.1.35), encoded by ((A1SS_RS10960 or A1SS_RS18375) and unknown gene) or (A1SS_RS18375 or A1SS_RS10960).
- 3-Oxohexanoyl-CoA + H+ + NADH <-> (S)-3-Hydroxyhexanoyl-CoA + NAD+ in the cytosol. 3-hydroxyacyl-CoA dehydrogenase (3-oxohexanoyl-CoA) (EC 1.1.1.35), encoded by (unknown gene and (A1SS_RS10960 or A1SS_RS18375)) or (A1SS_RS18375 or A1SS_RS10960).
- 3-Oxooctanoyl-CoA + H+ + NADH <-> (S)-3-Hydroxyoctanoyl-CoA + NAD+ in the cytosol. 3-hydroxyacyl-CoA dehydrogenase (3-oxooctanoyl-CoA) (EC 1.1.1.35), encoded by (unknown gene and (A1SS_RS18375 or A1SS_RS10960)) or (A1SS_RS10960 or A1SS_RS18375).
- (S)-3-Hydroxyoctanoyl-CoA <-> H2O + trans-Oct-2-enoyl-CoA in the cytosol. 3-hydroxyacyl-CoA dehydratase (3-hydroxyoctanoyl-CoA) (EC 4.2.1.17), encoded by WP_001059069.1 or A1SS_RS10960 or A1SS_RS18375.
- 3-Oxodecanoyl-CoA + H+ + NADH <-> (S)-3-Hydroxydecanoyl-CoA + NAD+ in the cytosol. 3-hydroxyacyl-CoA dehydrogenase (3-oxodecanoyl-CoA) (EC 1.1.1.35), encoded by ((A1SS_RS18375 or A1SS_RS10960) and unknown gene) or (A1SS_RS18375 or A1SS_RS10960).
- (S)-3-Hydroxydecanoyl-CoA <-> trans-Dec-2-enoyl-CoA + H2O in the cytosol. 3-hydroxyacyl-CoA dehydratase (3-hydroxydecanoyl-CoA) (EC 4.2.1.17), encoded by A1SS_RS18375 or A1SS_RS10960 or WP_001059069.1.
- 3-Oxododecanoyl-CoA + H+ + NADH <-> (S)-3-Hydroxydodecanoyl-CoA + NAD+ in the cytosol. 3-hydroxyacyl-CoA dehydrogenase (3-oxododecanoyl-CoA) (EC 1.1.1.35), encoded by (unknown gene and (A1SS_RS18375 or A1SS_RS10960)) or (A1SS_RS18375 or A1SS_RS10960).
- (S)-3-Hydroxydodecanoyl-CoA <-> trans-Dodec-2-enoyl-CoA + H2O in the cytosol. 3-hydroxyacyl-CoA dehydratase (3-hydroxydodecanoyl-CoA) (EC 4.2.1.17), encoded by A1SS_RS10960 or WP_001059069.1 or A1SS_RS18375.
- 3-Oxotetradecanoyl-CoA + H+ + NADH <-> (S)-3-Hydroxytetradecanoyl-CoA + NAD+ in the cytosol. 3-hydroxyacyl-CoA dehydrogenase (3-oxotetradecanoyl-CoA) (EC 1.1.1.35), encoded by (unknown gene and (A1SS_RS10960 or A1SS_RS18375)) or (A1SS_RS10960 or A1SS_RS18375).
- (S)-3-Hydroxytetradecanoyl-CoA <-> H2O + trans-Tetradec-2-enoyl-CoA in the cytosol. 3-hydroxyacyl-CoA dehydratase (3-hydroxytetradecanoyl-CoA) (EC 4.2.1.17), encoded by WP_001059069.1 or A1SS_RS10960 or A1SS_RS18375.
- 3-oxopalmitoyl-CoA(4-) + H+ + NADH <-> (S)-3-Hydroxyhexadecanoyl-CoA + NAD+ in the cytosol. 3-hydroxyacyl-CoA dehydrogenase (3-oxohexadecanoyl-CoA) (EC 1.1.1.35), encoded by ((A1SS_RS18375 or A1SS_RS10960) and unknown gene) or (A1SS_RS10960 or A1SS_RS18375).
- (S)-3-Hydroxyhexadecanoyl-CoA <-> H2O + trans-Hexadec-2-enoyl-CoA in the cytosol. 3-hydroxyacyl-CoA dehydratase (3-hydroxyhexadecanoyl-CoA) (EC 4.2.1.17), encoded by A1SS_RS10960 or WP_001059069.1 or A1SS_RS18375.
- (3S)-3-Hydroxyadipyl-CoA + NAD+ -> H+ + NADH + 3-Oxoadipyl-CoA in the cytosol. 3-hydroxyadipyl-CoA dehydrogenase (NADH) (EC 1.1.1.35), encoded by ((A1SS_RS18375 or A1SS_RS10960) and unknown gene) or (A1SS_RS18375 or A1SS_RS10960).
- docosanoylcoa + H2O <-> CoA + Behenic acid + H+ in the cytosol. Palmitoyl Coenzyme A Hydrolase, encoded by A1SS_RS08670 or A1SS_RS19265.
- H2O + tetracosanoyl-CoA (n-C24:0CoA) <-> CoA + H+ + lignocerate in the cytosol. Palmitoyl Coenzyme A Hydrolase (EC 3.1.2.2), encoded by A1SS_RS19265 or A1SS_RS08670.
- H2O + nervonyl coenzyme A <-> CoA + H+ + nervonate in the cytosol. RE3237, encoded by A1SS_RS19265 or A1SS_RS08670.
- 11-cis-eicosenoyl-CoA + H2O <-> Eicosenoic acid + CoA + H+ in the cytosol. RE3238, encoded by A1SS_RS19265 or A1SS_RS08670.
- cis-13-docosenoyl-CoA + H2O <-> CoA + docosenoic acid (C22:1) + H+ in the cytosol. RE3239, encoded by A1SS_RS08670 or A1SS_RS19265.